One subsystem of 2016_01_26_model (marichards/methanococcus), a genome-scale metabolic model of an organism or community that the file does not name: 7 reactions.

1. O-succinylbenzoate-CoA synthase, EC 4.2.1.-, 4.2.1.113
   H2O + Succinylbenzoate ⇌ SHCHC  (cytosol)

2. O-Succinylbenzoate:CoA ligase (AMP-forming), EC 6.2.1.26
   H+ + CoA + ATP + Succinylbenzoate ⇌ PPi + AMP + Succinylbenzoyl-CoA  (cytosol)

3. rxn05024, EC 4.1.3.36
   H+ + Succinylbenzoyl-CoA → H2O + 1,4-Dihydroxy-2-naphthoyl-CoA  (cytosol)

4. Chorismate hydroxymutase, EC 5.4.4.2, 5.4.99.6
   Chorismate ⇌ Isochorismate  (cytosol)

5. 2-succinyl-5-enolpyruvyl-6-hydroxy-3-cyclohexene-1-carboxylate, EC 2.2.1.9
   H+ + 2-Oxoglutarate + Isochorismate → CO2 + 2-Succinyl-5-enolpyruvyl-6-hydroxy-3-cyclohexene-1-carboxylate  (cytosol)

6. 2-succinyl-6-hydroxy-2,4-cyclohexadiene-1-carboxylate synthase, EC 4.2.99.20
   2-Succinyl-5-enolpyruvyl-6-hydroxy-3-cyclohexene-1-carboxylate → Pyruvate + SHCHC  (cytosol)

7. O-Succinylbenzoyl-CoA 1,4-dihydroxy-2-naphthoate-lyase, EC 4.1.3.36
   CoA + 1-4-Dihydroxy-2-naphthoate → Succinylbenzoyl-CoA  (cytosol)

Subsystem: Menaquinone and Phylloquinone Biosynthesis